Nicotinate and nicotinamide metabolism in Acetobacter pasteurianus IFO 3283-32
Subsystem of Path2Models BMID000000141769, a genome-scale metabolic model of Acetobacter pasteurianus IFO 3283-32. It holds 13 reactions and 13 genes.
The model assigns no subsystems; reactions are grouped by the KEGG pathway of their KEGG reaction, so a group may be only a fragment of its pathway. Arrows are two-way because the pipeline did not curate directions.

- fumarate(2-) <-> maleate(2-) in the intracellular. Maleate cis-trans-isomerase (EC 5.2.1.1), encoded by APA32_23730. KEGG R01087.
- Iminoaspartate + glycerone phosphate <-> 2 H2O + quinolinate(2-) + phosphate in the intracellular. glycerone phosphate:iminosuccinate alkyltransferase (cyclizing) (EC 2.5.1.72), encoded by APA32_20500. KEGG R04292.
- 2 H(+) + 5-phosphoribosyl diphosphate + quinolinate(2-) <-> diphosphate(3-) + CO(2) + nicotinate beta-D-ribonucleotide in the intracellular. Nicotinate-nucleotide:pyrophosphate phosphoribosyltransferase (carboxylating) (EC 2.4.2.19), encoded by APA32_20490. KEGG R03348.
- 2 H(+) + NADH(2-) + dioxygen + 6-hydroxynicotinate <-> CO(2) + H2O + NAD(+) + pyridine-2,5-diol in the intracellular. 6-hydroxynicotinate,NADH:oxygen oxidoreductase (3-hydroxylating, decarboxylating) (EC 1.14.13.114), encoded by APA32_23790. KEGG R08764.
- H2O + ATP + deamido-NAD(2-) + L-glutamine zwitterion <-> H(+) + diphosphate(3-) + AMP + NAD(+) + L-glutamate in the intracellular. Deamido-NAD+:L-glutamine amido-ligase (AMP-forming) (EC 6.3.1.5, 6.3.5.1), encoded by APA32_26510. KEGG R00257.
- H(+) + ATP + beta-nicotinamide D-ribonucleotide <-> diphosphate(3-) + NAD(+) in the intracellular. ATP:nicotinamide-nucleotide adenylyltransferase (EC 2.7.7.1, 2.7.7.18), encoded by APA32_03750. KEGG R00137.
- H(+) + NADP(+) + ADP <-> ATP + NAD(+) in the intracellular. ATP:NAD+ 2'-phosphotransferase (EC 2.7.1.23), encoded by APA32_19720 or APA32_00260 or APA32_00270 or APA32_00280. KEGG R00104.
- NADPH + NAD(+) <-> NADH(2-) + NADP(+) in the intracellular. NADPH:NAD+ oxidoreductase (EC 1.6.1.1, 1.6.1.2), encoded by APA32_00260 or APA32_00270 or APA32_00280 or APA32_19720. KEGG R00112.
- H(+) + diphosphate(3-) + AMP + NAD(+) <-> NH4(+) + ATP + deamido-NAD(2-) in the intracellular. deamido-NAD+:ammonia ligase (AMP-forming) (EC 6.3.1.5, 6.3.5.1), encoded by APA32_26510. KEGG R00189.
- H(+) + nicotinate beta-D-ribonucleotide + ATP <-> diphosphate(3-) + deamido-NAD(2-) in the intracellular. ATP:nicotinamide-nucleotide adenylyltransferase (EC 2.7.7.1, 2.7.7.18), encoded by APA32_03750. KEGG R03005.
- H(+) + nicotinate + 5-phosphoribosyl diphosphate <-> diphosphate(3-) + nicotinate beta-D-ribonucleotide in the intracellular. Nicotinate D-ribonucleotide:diphosphate phosphoribosyltransferase (EC 2.4.2.11), encoded by APA32_19160. KEGG R01724.
- H2O + nicotinamide <-> NH4(+) + nicotinate in the intracellular. Nicotinamide amidohydrolase (EC 3.5.1.19), encoded by APA32_19190. KEGG R01268.
- H2O + N-formylmaleamate <-> H(+) + formate + maleamate in the intracellular. N-formylmaleamic acid amidohydrolase (EC 3.5.1.106), encoded by APA32_23740. KEGG R09126.

Genes: APA32_23730, APA32_20500, APA32_20490, APA32_23790, APA32_03750, APA32_26510, APA32_19160, APA32_19190, APA32_19720, APA32_00260, APA32_00270, APA32_00280, APA32_23740